Metabolic pathways - Entomomonas moraniae (part 2 of 7)
KEGG pathway emo01100
Organism: Entomomonas moraniae (Prokaryotes > Bacteria > other Gammaproteobacteria > Entomomonas)
Projected from a reference pathway through KEGG orthologs, so not all of it need apply to this organism.

Histidine biosynthesis, PRPP => histidine (module M00026, complete in this genome)
(6) D-erythro-1-(Imidazol-4-yl)glycerol 3-phosphate <=> 3-(Imidazol-4-yl)-2-oxopropyl phosphate. D-erythro-1-(Imidazol-4-yl)glycerol 3-phosphate <=> 3-(Imidazol-4-yl)-2-oxopropyl phosphate + H2O (R03457, EC 4.2.1.19). Catalysed by imidazoleglycerol-phosphate dehydratase: hisB (DM558_12850).
(7) 3-(Imidazol-4-yl)-2-oxopropyl phosphate <=> L-Histidinol phosphate. L-Histidinol phosphate + 2-Oxoglutarate <=> 3-(Imidazol-4-yl)-2-oxopropyl phosphate + L-Glutamate (R03243, EC 2.6.1.9). Catalysed by histidinol-phosphate aminotransferase: DM558_01830.
(8) L-Histidinol phosphate <=> L-Histidinol. L-Histidinol phosphate + H2O <=> L-Histidinol + Orthophosphate (R03013, EC 3.1.3.15). Catalysed by histidinol-phosphatase: DM558_09175.
(9) L-Histidinol <=> L-Histidinal. L-Histidinol + NAD+ <=> L-Histidinal + NADH + H+ (R03012, EC 1.1.1.23). Catalysed by histidinol dehydrogenase: hisD (DM558_01825).
(10) L-Histidinal <=> L-Histidine. L-Histidinal + H2O + NAD+ <=> L-Histidine + NADH + H+ (R01163, EC 1.1.1.23). Catalysed by histidinol dehydrogenase: hisD.

Lysine biosynthesis, succinyl-DAP pathway, aspartate => lysine (module M00016, complete in this genome)
(1) L-Aspartate <=> 4-Phospho-L-aspartate. ATP + L-Aspartate <=> ADP + 4-Phospho-L-aspartate (R00480, EC 2.7.2.4). Catalysed by aspartate kinase: DM558_06590.
(2) 4-Phospho-L-aspartate <=> L-Aspartate 4-semialdehyde. L-Aspartate 4-semialdehyde + Orthophosphate + NADP+ <=> 4-Phospho-L-aspartate + NADPH + H+ (R02291, EC 1.2.1.11). Catalysed by aspartate-semialdehyde dehydrogenase: asd (DM558_05560).
(3) L-Aspartate 4-semialdehyde <=> (2S,4S)-4-Hydroxy-2,3,4,5-tetrahydrodipicolinate. L-Aspartate 4-semialdehyde + Pyruvate <=> (2S,4S)-4-Hydroxy-2,3,4,5-tetrahydrodipicolinate + H2O (R10147, EC 4.3.3.7). Catalysed by 4-hydroxy-tetrahydrodipicolinate synthase: DM558_03670, DM558_15295.
(4) (2S,4S)-4-Hydroxy-2,3,4,5-tetrahydrodipicolinate <=> 2,3,4,5-Tetrahydrodipicolinate. 2,3,4,5-Tetrahydrodipicolinate + NAD+ + H2O <=> (2S,4S)-4-Hydroxy-2,3,4,5-tetrahydrodipicolinate + NADH + H+ (R04198, EC 1.17.1.8). Catalysed by 4-hydroxy-tetrahydrodipicolinate reductase: DM558_13115. Alternatively: 2,3,4,5-Tetrahydrodipicolinate + NADP+ + H2O <=> (2S,4S)-4-Hydroxy-2,3,4,5-tetrahydrodipicolinate + NADPH + H+ (R04199, EC 1.17.1.8). Catalysed by 4-hydroxy-tetrahydrodipicolinate reductase: DM558_13115.
(5) 2,3,4,5-Tetrahydrodipicolinate <=> N-Succinyl-2-L-amino-6-oxoheptanedioate. Succinyl-CoA + 2,3,4,5-Tetrahydrodipicolinate + H2O <=> CoA + N-Succinyl-2-L-amino-6-oxoheptanedioate (R04365, EC 2.3.1.117). Catalysed by 2,3,4,5-tetrahydropyridine-2,6-dicarboxylate N-succinyltransferase: dapD (DM558_07340).
(6) N-Succinyl-2-L-amino-6-oxoheptanedioate <=> N-Succinyl-LL-2,6-diaminoheptanedioate. N-Succinyl-LL-2,6-diaminoheptanedioate + 2-Oxoglutarate <=> N-Succinyl-2-L-amino-6-oxoheptanedioate + L-Glutamate (R04475, EC 2.6.1.17). Catalysed by N-succinyldiaminopimelate aminotransferase: DM558_08090.
(7) N-Succinyl-LL-2,6-diaminoheptanedioate <=> LL-2,6-Diaminoheptanedioate. N-Succinyl-LL-2,6-diaminoheptanedioate + H2O <=> Succinate + LL-2,6-Diaminoheptanedioate (R02734, EC 3.5.1.18). Catalysed by succinyl-diaminopimelate desuccinylase: DM558_04095.
(8) LL-2,6-Diaminoheptanedioate <=> meso-2,6-Diaminoheptanedioate (R02735, EC 5.1.1.7). Catalysed by diaminopimelate epimerase: DM558_11445.
(9) meso-2,6-Diaminoheptanedioate <=> L-Lysine. meso-2,6-Diaminoheptanedioate <=> L-Lysine + CO2 (R00451, EC 4.1.1.20). Catalysed by diaminopimelate decarboxylase: lysA (DM558_11440).

Cobalamin biosynthesis, cobyrinate a,c-diamide => cobalamin (module M00122, complete in this genome)
(1) Cob(II)yrinate a,c diamide <=> Adenosyl cobyrinate a,c diamide. 2 ATP + 2 Cob(II)yrinate a,c diamide + [Reduced NADPH---hemoprotein reductase] <=> 2 Triphosphate + 2 Adenosyl cobyrinate a,c diamide + [Oxidized NADPH---hemoprotein reductase] (R12184, EC 2.5.1.17). Catalysed by cob(I)alamin adenosyltransferase: DM558_03250, DM558_04225.
(2) Adenosyl cobyrinate a,c diamide <=> Adenosyl cobyrinate hexaamide. Adenosyl cobyrinate a,c diamide + 4 L-Glutamine + 4 ATP + 4 H2O <=> Adenosyl cobyrinate hexaamide + 4 L-Glutamate + 4 Orthophosphate + 4 ADP (R05225, EC 6.3.5.10). Catalysed by adenosylcobyric acid synthase: DM558_06480.
(3) Adenosyl cobyrinate hexaamide <=> Adenosyl cobinamide. ATP + Adenosyl cobyrinate hexaamide + (R)-1-Aminopropan-2-ol <=> ADP + Orthophosphate + Adenosyl cobinamide (R07302, EC 6.3.1.10). Catalysed by adenosylcobinamide-phosphate synthase: DM558_03265.
(4) Adenosyl cobinamide <=> Adenosyl cobinamide phosphate. Adenosyl cobinamide + ATP <=> Adenosyl cobinamide phosphate + ADP (R05221, EC 2.7.1.156). Catalysed by adenosylcobinamide kinase / adenosylcobinamide-phosphate guanylyltransferase: DM558_06500. Alternatively: Adenosyl cobinamide + GTP <=> Adenosyl cobinamide phosphate + GDP (R06558, EC 2.7.1.156). Catalysed by adenosylcobinamide kinase / adenosylcobinamide-phosphate guanylyltransferase: DM558_06500.
- Alternative to steps 3-4: Adenosyl cobyrinate hexaamide <=> Adenosyl cobinamide phosphate. Adenosyl cobyrinate hexaamide + D-1-Aminopropan-2-ol O-phosphate + ATP <=> Adenosyl cobinamide phosphate + ADP + Orthophosphate (R06529, EC 6.3.1.10). Catalysed by adenosylcobinamide-phosphate synthase: DM558_03265.
(5) Adenosyl cobinamide phosphate <=> Adenosine-GDP-cobinamide. Adenosyl cobinamide phosphate + GTP <=> Adenosine-GDP-cobinamide + Diphosphate (R05222, EC 2.7.7.62). Catalysed by adenosylcobinamide kinase / adenosylcobinamide-phosphate guanylyltransferase: DM558_06500.
(6) New starting compound: Dimethylbenzimidazole <=> N1-(5-Phospho-alpha-D-ribosyl)-5,6-dimethylbenzimidazole. Nicotinate D-ribonucleotide + Dimethylbenzimidazole <=> Nicotinate + N1-(5-Phospho-alpha-D-ribosyl)-5,6-dimethylbenzimidazole + H+ (R04148, EC 2.4.2.21). Catalysed by nicotinate-nucleotide--dimethylbenzimidazole phosphoribosyltransferase: cobT (DM558_06495).
(7) N1-(5-Phospho-alpha-D-ribosyl)-5,6-dimethylbenzimidazole <=> alpha-Ribazole. N1-(5-Phospho-alpha-D-ribosyl)-5,6-dimethylbenzimidazole + H2O <=> alpha-Ribazole + Orthophosphate (R04594, EC 3.1.3.73). Catalysed by alpha-ribazole phosphatase: cobC (DM558_06485).
(8) Adenosine-GDP-cobinamide + alpha-Ribazole <=> Cobamide coenzyme. Cobamide coenzyme + GMP <=> Adenosine-GDP-cobinamide + alpha-Ribazole (R05223, EC 2.7.8.26). Catalysed by adenosylcobinamide-GDP ribazoletransferase: cobS (DM558_06490).

Pimeloyl-ACP biosynthesis, BioC-BioH pathway, malonyl-ACP => pimeloyl-ACP (module M00572, complete in this genome)
(1) Malonyl-[acyl-carrier protein] <=> Malonyl-[acp] methyl ester. S-Adenosyl-L-methionine + Malonyl-[acyl-carrier protein] <=> S-Adenosyl-L-homocysteine + Malonyl-[acp] methyl ester (R09543, EC 2.1.1.197). Catalysed by malonyl-CoA O-methyltransferase: bioC (DM558_05455).
(2) Malonyl-[acp] methyl ester <=> 3-Ketoglutaryl-[acp] methyl ester. Malonyl-[acp] methyl ester + Malonyl-[acyl-carrier protein] <=> 3-Ketoglutaryl-[acp] methyl ester + CO2 + Acyl-carrier protein (R10115, EC 2.3.1.179, 2.3.1.41). Catalysed by 3-oxoacyl-[acyl-carrier-protein] synthase I: DM558_05025, DM558_07295; 3-oxoacyl-[acyl-carrier-protein] synthase II: DM558_04650, DM558_05010, fabF.
(3) 3-Ketoglutaryl-[acp] methyl ester <=> 3-Hydroxyglutaryl-[acp] methyl ester. 3-Ketoglutaryl-[acp] methyl ester + NADPH + H+ <=> 3-Hydroxyglutaryl-[acp] methyl ester + NADP+ (R10116, EC 1.1.1.100). Catalysed by 3-oxoacyl-[acyl-carrier protein] reductase: DM558_04640, fabG, DM558_14635.
(4) 3-Hydroxyglutaryl-[acp] methyl ester <=> Enoylglutaryl-[acp] methyl ester. 3-Hydroxyglutaryl-[acp] methyl ester <=> Enoylglutaryl-[acp] methyl ester + H2O (R10117, EC 4.2.1.59). Catalysed by 3-hydroxyacyl-[acyl-carrier-protein] dehydratase: fabZ.
(5) Enoylglutaryl-[acp] methyl ester <=> Glutaryl-[acp] methyl ester. Enoylglutaryl-[acp] methyl ester + NADPH + H+ <=> Glutaryl-[acp] methyl ester + NADP+ (R10118, EC 1.3.1.10). Catalysed by enoyl-[acyl-carrier protein] reductase I: DM558_13455.
(6) Glutaryl-[acp] methyl ester <=> 3-Ketopimeloyl-[acp] methyl ester. Glutaryl-[acp] methyl ester + Malonyl-[acyl-carrier protein] <=> 3-Ketopimeloyl-[acp] methyl ester + CO2 + Acyl-carrier protein (R10119, EC 2.3.1.179, 2.3.1.41). Catalysed by 3-oxoacyl-[acyl-carrier-protein] synthase I: DM558_05025, DM558_07295; 3-oxoacyl-[acyl-carrier-protein] synthase II: DM558_04650, DM558_05010, fabF.
(7) 3-Ketopimeloyl-[acp] methyl ester <=> 3-Hydroxypimeloyl-[acp] methyl ester. 3-Ketopimeloyl-[acp] methyl ester + NADPH + H+ <=> 3-Hydroxypimeloyl-[acp] methyl ester + NADP+ (R10120, EC 1.1.1.100). Catalysed by 3-oxoacyl-[acyl-carrier protein] reductase: DM558_04640, fabG, DM558_14635.
(8) 3-Hydroxypimeloyl-[acp] methyl ester <=> Enoylpimeloyl-[acp] methyl ester. 3-Hydroxypimeloyl-[acp] methyl ester <=> Enoylpimeloyl-[acp] methyl ester + H2O (R10121, EC 4.2.1.59). Catalysed by 3-hydroxyacyl-[acyl-carrier-protein] dehydratase: fabZ.
(9) Enoylpimeloyl-[acp] methyl ester <=> Pimeloyl-[acyl-carrier protein] methyl ester. Enoylpimeloyl-[acp] methyl ester + NADPH + H+ <=> Pimeloyl-[acyl-carrier protein] methyl ester + NADP+ (R10122, EC 1.3.1.10). Catalysed by enoyl-[acyl-carrier protein] reductase I: DM558_13455.
(10) Pimeloyl-[acyl-carrier protein] methyl ester <=> Pimeloyl-[acyl-carrier protein]. Pimeloyl-[acyl-carrier protein] methyl ester + H2O <=> Pimeloyl-[acyl-carrier protein] + Methanol (R09725, EC 3.1.1.85). Catalysed by pimeloyl-[acyl-carrier protein] methyl ester esterase: DM558_05460.

Ubiquinone biosynthesis, prokaryotes, chorismate (+ polyprenyl-PP) => ubiquinol (module M00117, complete in this genome)
(1) Chorismate <=> 4-Hydroxybenzoate. 4-Hydroxybenzoate + Pyruvate <=> Chorismate (R01302, EC 4.1.3.40). Catalysed by chorismate lyase: DM558_11550.
(2) 4-Hydroxybenzoate + all-trans-Polyprenyl diphosphate <=> 4-Hydroxy-3-polyprenylbenzoate. all-trans-Polyprenyl diphosphate + 4-Hydroxybenzoate <=> 4-Hydroxy-3-polyprenylbenzoate + Diphosphate (R05000, EC 2.5.1.39). Catalysed by 4-hydroxybenzoate polyprenyltransferase: DM558_11740.
(3) 4-Hydroxy-3-polyprenylbenzoate <=> 2-Polyprenylphenol. 2-Polyprenylphenol + CO2 <=> 4-Hydroxy-3-polyprenylbenzoate (R04985, EC 4.1.1.98). Catalysed by 4-hydroxy-3-polyprenylbenzoate decarboxylase: DM558_14020; flavin prenyltransferase: DM558_13505.
(4) 2-Polyprenylphenol <=> 2-Polyprenyl-6-hydroxyphenol. 2-Polyprenylphenol + NADPH + H+ + Oxygen <=> 2-Polyprenyl-6-hydroxyphenol + NADP+ + H2O (R08768, EC 1.14.13.240). Catalysed by 2-polyprenylphenol 6-hydroxylase: DM558_03645.
(5) 2-Polyprenyl-6-hydroxyphenol <=> 2-Polyprenyl-6-methoxyphenol. 2-Polyprenyl-6-hydroxyphenol + S-Adenosyl-L-methionine <=> 2-Polyprenyl-6-methoxyphenol + S-Adenosyl-L-homocysteine (R08769, EC 2.1.1.222). Catalysed by 2-polyprenyl-6-hydroxyphenyl methylase / 3-demethylubiquinone-9 3-methyltransferase: ubiG (DM558_07865).
(6) 2-Polyprenyl-6-methoxyphenol <=> 2-Methoxy-6-all-trans-polyprenyl-1,4-benzoquinol. 2-Polyprenyl-6-methoxyphenol + Oxygen <=> 2-Methoxy-6-all-trans-polyprenyl-1,4-benzoquinol + H2O (R12658, EC 1.14.13.-). Catalysed by 2-octaprenyl-6-methoxyphenol hydroxylase: DM558_03035.
(7) 2-Methoxy-6-all-trans-polyprenyl-1,4-benzoquinol <=> 5-Methoxy-2-methyl-3-(all-trans-polyprenyl)benzene-1,4-diol. S-Adenosyl-L-methionine + 2-Methoxy-6-all-trans-polyprenyl-1,4-benzoquinol <=> S-Adenosyl-L-homocysteine + 5-Methoxy-2-methyl-3-(all-trans-polyprenyl)benzene-1,4-diol (R09737, EC 2.1.1.201). Catalysed by demethylmenaquinone methyltransferase / 2-methoxy-6-polyprenyl-1,4-benzoquinol methylase: ubiE (DM558_00250).
(8) 5-Methoxy-2-methyl-3-(all-trans-polyprenyl)benzene-1,4-diol <=> 3-Demethylubiquinol. 5-Methoxy-2-methyl-3-(all-trans-polyprenyl)benzene-1,4-diol + Reduced acceptor + Oxygen <=> 3-Demethylubiquinol + Acceptor + H2O (R12067, EC 1.14.99.60). Catalysed by 3-demethoxyubiquinol 3-hydroxylase: coq7 (DM558_14355).
(9) 3-Demethylubiquinol <=> Ubiquinol. S-Adenosyl-L-methionine + 3-Demethylubiquinol <=> S-Adenosyl-L-homocysteine + Ubiquinol (R12657, EC 2.1.1.64). Catalysed by 2-polyprenyl-6-hydroxyphenyl methylase / 3-demethylubiquinone-9 3-methyltransferase: ubiG.

Deoxyribonucleotide biosynthesis, ADP/GDP/CDP/UDP => dATP/dGTP/dCTP/dUTP (module M00053, complete in this genome)
(1) ADP <=> dADP. dADP + Thioredoxin disulfide + H2O <=> Thioredoxin + ADP (R02017, EC 1.17.4.1). Catalysed by ribonucleoside-diphosphate reductase alpha chain: DM558_04010; ribonucleoside-diphosphate reductase beta chain: DM558_04005.
(2) dADP <=> dATP. ATP + dADP <=> ADP + dATP (R01137, EC 2.7.4.6). Catalysed by nucleoside-diphosphate kinase: DM558_05905.
(3) New starting compound: GDP <=> dGDP. dGDP + Thioredoxin disulfide + H2O <=> GDP + Thioredoxin (R02019, EC 1.17.4.1). Catalysed by ribonucleoside-diphosphate reductase alpha chain: DM558_04010; ribonucleoside-diphosphate reductase beta chain: DM558_04005.
(4) dGDP <=> dGTP. ATP + dGDP <=> ADP + dGTP (R01857, EC 2.7.4.6). Catalysed by nucleoside-diphosphate kinase: DM558_05905.
(5) New starting compound: CDP <=> dCDP. dCDP + Thioredoxin disulfide + H2O <=> Thioredoxin + CDP (R02024, EC 1.17.4.1). Catalysed by ribonucleoside-diphosphate reductase alpha chain: DM558_04010; ribonucleoside-diphosphate reductase beta chain: DM558_04005.
(6) dCDP <=> dCTP. ATP + dCDP <=> ADP + dCTP (R02326, EC 2.7.4.6). Catalysed by nucleoside-diphosphate kinase: DM558_05905.
(7) New starting compound: UDP <=> dUDP. dUDP + Thioredoxin disulfide + H2O <=> Thioredoxin + UDP (R02018, EC 1.17.4.1). Catalysed by ribonucleoside-diphosphate reductase alpha chain: DM558_04010; ribonucleoside-diphosphate reductase beta chain: DM558_04005.
(8) dUDP <=> dUTP. ATP + dUDP <=> ADP + dUTP (R02331, EC 2.7.4.6). Catalysed by nucleoside-diphosphate kinase: DM558_05905.

Gluconeogenesis, oxaloacetate => fructose-6P (module M00003, complete in this genome)
(1) Oxaloacetate <=> Phosphoenolpyruvate. ATP + Oxaloacetate <=> ADP + Phosphoenolpyruvate + CO2 (R00341, EC 4.1.1.49). Catalysed by phosphoenolpyruvate carboxykinase (ATP): DM558_03085.
(2) Phosphoenolpyruvate <=> 2-Phospho-D-glycerate. 2-Phospho-D-glycerate <=> Phosphoenolpyruvate + H2O (R00658, EC 4.2.1.11). Catalysed by enolase 1/2/3: DM558_10525, DM558_13085.
(3) 2-Phospho-D-glycerate <=> 3-Phospho-D-glycerate (R01518, EC 5.4.2.12). Catalysed by 2,3-bisphosphoglycerate-independent phosphoglycerate mutase: DM558_12075.
(4) 3-Phospho-D-glycerate <=> 3-Phospho-D-glyceroyl phosphate. ATP + 3-Phospho-D-glycerate <=> ADP + 3-Phospho-D-glyceroyl phosphate (R01512, EC 2.7.2.3). Catalysed by phosphoglycerate kinase: DM558_11360.
(5) 3-Phospho-D-glyceroyl phosphate <=> D-Glyceraldehyde 3-phosphate. D-Glyceraldehyde 3-phosphate + Orthophosphate + NAD+ <=> 3-Phospho-D-glyceroyl phosphate + NADH + H+ (R01061, EC 1.2.1.12). Catalysed by glyceraldehyde 3-phosphate dehydrogenase (phosphorylating): DM558_12140.
(6) D-Glyceraldehyde 3-phosphate <=> Glycerone phosphate (R01015, EC 5.3.1.1). Catalysed by triosephosphate isomerase (TIM): DM558_07835.
(7) Glycerone phosphate + D-Glyceraldehyde 3-phosphate <=> D-Fructose 1,6-bisphosphate. D-Fructose 1,6-bisphosphate <=> Glycerone phosphate + D-Glyceraldehyde 3-phosphate (R01068, EC 4.1.2.13). Catalysed by fructose-bisphosphate aldolase, class II: fba (DM558_11370).
(8) D-Fructose 1,6-bisphosphate <=> D-Fructose 6-phosphate. D-Fructose 1,6-bisphosphate + H2O <=> D-Fructose 6-phosphate + Orthophosphate (R00762, EC 3.1.3.11). Catalysed by fructose-1,6-bisphosphatase I: DM558_03230.

Ubiquinone biosynthesis, O2-independent, prokaryotes, chorismate (+ polyprenyl-PP) => ubiquinol (module M00989, complete in this genome)
(1) Chorismate <=> 4-Hydroxybenzoate. Reaction R01302 (DM558_11550), as in step 1 of module M00117.
(2) 4-Hydroxybenzoate + all-trans-Polyprenyl diphosphate <=> 4-Hydroxy-3-polyprenylbenzoate. Reaction R05000 (DM558_11740), as in step 2 of module M00117.
(3) 4-Hydroxy-3-polyprenylbenzoate <=> 2-Polyprenylphenol. Reaction R04985 (DM558_14020, DM558_13505), as in step 3 of module M00117.
(4) 2-Polyprenylphenol <=> 2-Polyprenyl-6-hydroxyphenol. 2-Polyprenylphenol + Prephenate + Acceptor <=> 2-Polyprenyl-6-hydroxyphenol + Phenylpyruvate + CO2 + Reduced acceptor (R13439, EC 1.97.1.15). Catalysed by 2-(all-trans-polyprenyl)phenol 6-hydroxylase (prephenate) UbiU: DM558_06060; 2-(all-trans-polyprenyl)phenol 6-hydroxylase (prephenate) UbiV: DM558_06055.
(5) 2-Polyprenyl-6-hydroxyphenol <=> 2-Polyprenyl-6-methoxyphenol. Reaction R08769 (ubiG), as in step 5 of module M00117.
(6) 2-Polyprenyl-6-methoxyphenol <=> 2-Methoxy-6-all-trans-polyprenyl-1,4-benzoquinol. 2-Polyprenyl-6-methoxyphenol + Prephenate + Acceptor <=> 2-Methoxy-6-all-trans-polyprenyl-1,4-benzoquinol + Phenylpyruvate + CO2 + Reduced acceptor (R13440, EC 1.97.1.15). Catalysed by 2-(all-trans-polyprenyl)phenol 6-hydroxylase (prephenate) UbiU: DM558_06060; 2-(all-trans-polyprenyl)phenol 6-hydroxylase (prephenate) UbiV: DM558_06055.
(7) 2-Methoxy-6-all-trans-polyprenyl-1,4-benzoquinol <=> 5-Methoxy-2-methyl-3-(all-trans-polyprenyl)benzene-1,4-diol. Reaction R09737 (ubiE), as in step 7 of module M00117.
(8) 5-Methoxy-2-methyl-3-(all-trans-polyprenyl)benzene-1,4-diol <=> 3-Demethylubiquinol. 5-Methoxy-2-methyl-3-(all-trans-polyprenyl)benzene-1,4-diol + Prephenate + Acceptor <=> 3-Demethylubiquinol + Phenylpyruvate + CO2 + Reduced acceptor (R13441, EC 1.97.1.15). Catalysed by 2-(all-trans-polyprenyl)phenol 6-hydroxylase (prephenate) UbiU: DM558_06060; 2-(all-trans-polyprenyl)phenol 6-hydroxylase (prephenate) UbiV: DM558_06055.
(9) 3-Demethylubiquinol <=> Ubiquinol. Reaction R12657 (ubiG), as in step 9 of module M00117.

PreQ1 biosynthesis, GTP => 7-Aminomethyl-7-deazaguanine (module M00988, complete in this genome)
(1) GTP <=> Formamidopyrimidine nucleoside triphosphate. Reaction R00428 (folE), as in step 1 of module M00126.
(2) Formamidopyrimidine nucleoside triphosphate <=> 2,5-Diaminopyrimidine nucleoside triphosphate. Reaction R05046 (folE), as in step 2 of module M00126.
(3) 2,5-Diaminopyrimidine nucleoside triphosphate <=> 2,5-Diamino-6-(5'-triphosphoryl-3',4'-trihydroxy-2'-oxopentyl)-amino-4-oxopyrimidine. Reaction R05048 (folE), as in step 3 of module M00126.
(4) 2,5-Diamino-6-(5'-triphosphoryl-3',4'-trihydroxy-2'-oxopentyl)-amino-4-oxopyrimidine <=> 7,8-Dihydroneopterin 3'-triphosphate. Reaction R04639 (folE), as in step 4 of module M00126.
(5) 7,8-Dihydroneopterin 3'-triphosphate <=> 6-Carboxy-5,6,7,8-tetrahydropterin. 7,8-Dihydroneopterin 3'-triphosphate + H2O <=> 6-Carboxy-5,6,7,8-tetrahydropterin + Acetaldehyde + Triphosphate (R09959, EC 4.1.2.50). Catalysed by 6-pyruvoyltetrahydropterin/6-carboxytetrahydropterin synthase: queD (DM558_03830).
(6) 6-Carboxy-5,6,7,8-tetrahydropterin <=> 7-Carboxy-7-carbaguanine. 6-Carboxy-5,6,7,8-tetrahydropterin <=> 7-Carboxy-7-carbaguanine + Ammonia (R10002, EC 4.3.99.3). Catalysed by 7-carboxy-7-deazaguanine synthase: queE (DM558_14515).
(7) 7-Carboxy-7-carbaguanine <=> 7-Cyano-7-carbaguanine. 2 ATP + Ammonia + 7-Carboxy-7-carbaguanine <=> 2 AMP + 2 Diphosphate + 7-Cyano-7-carbaguanine (R09978, EC 6.3.4.20). Catalysed by 7-cyano-7-deazaguanine synthase: queC (DM558_14520).
(8) 7-Cyano-7-carbaguanine <=> 7-Aminomethyl-7-carbaguanine. 7-Aminomethyl-7-carbaguanine + 2 NADP+ <=> 7-Cyano-7-carbaguanine + 2 NADPH + 2 H+ (R07605, EC 1.7.1.13). Catalysed by 7-cyano-7-deazaguanine reductase: queF (DM558_02280).

Shikimate pathway, phosphoenolpyruvate + erythrose-4P => chorismate (module M00022, complete in this genome)
(1) Phosphoenolpyruvate + D-Erythrose 4-phosphate <=> 2-Dehydro-3-deoxy-D-arabino-heptonate 7-phosphate. Phosphoenolpyruvate + D-Erythrose 4-phosphate + H2O <=> 2-Dehydro-3-deoxy-D-arabino-heptonate 7-phosphate + Orthophosphate (R01826, EC 2.5.1.54). Catalysed by 3-deoxy-7-phosphoheptulonate synthase: DM558_10670.
(2) 2-Dehydro-3-deoxy-D-arabino-heptonate 7-phosphate <=> 3-Dehydroquinate. 2-Dehydro-3-deoxy-D-arabino-heptonate 7-phosphate <=> 3-Dehydroquinate + Orthophosphate (R03083, EC 4.2.3.4). Catalysed by 3-dehydroquinate synthase: DM558_02270.
(3) 3-Dehydroquinate <=> 3-Dehydroshikimate. 3-Dehydroquinate <=> 3-Dehydroshikimate + H2O (R03084, EC 4.2.1.10). Catalysed by 3-dehydroquinate dehydratase II: aroQ (DM558_08750).
(4) 3-Dehydroshikimate <=> Shikimate. Shikimate + NADP+ <=> 3-Dehydroshikimate + NADPH + H+ (R02413, EC 1.1.1.25). Catalysed by shikimate dehydrogenase: DM558_11965.
(5) Shikimate <=> Shikimate 3-phosphate. ATP + Shikimate <=> ADP + Shikimate 3-phosphate (R02412, EC 2.7.1.71). Catalysed by shikimate kinase: aroK (DM558_02265).
(6) Shikimate 3-phosphate <=> 5-O-(1-Carboxyvinyl)-3-phosphoshikimate. Phosphoenolpyruvate + Shikimate 3-phosphate <=> Orthophosphate + 5-O-(1-Carboxyvinyl)-3-phosphoshikimate (R03460, EC 2.5.1.19). Catalysed by cyclohexadieny/prephenate dehydrogenase / 3-phosphoshikimate 1-carboxyvinyltransferase: DM558_04860.
(7) 5-O-(1-Carboxyvinyl)-3-phosphoshikimate <=> Chorismate. 5-O-(1-Carboxyvinyl)-3-phosphoshikimate <=> Chorismate + Orthophosphate (R01714, EC 4.2.3.5). Catalysed by chorismate synthase: DM558_15025.

UDP-MurNAc biosynthesis, Fru-6P => UDP-MurNAc (module M00995, complete in this genome)
(1) D-Fructose 6-phosphate <=> D-Glucosamine 6-phosphate. L-Glutamine + D-Fructose 6-phosphate <=> L-Glutamate + D-Glucosamine 6-phosphate (R00768, EC 2.6.1.16). Catalysed by glutamine---fructose-6-phosphate transaminase (isomerizing): glmS (DM558_14725).
(2) D-Glucosamine 6-phosphate <=> alpha-D-Glucosamine 1-phosphate. alpha-D-Glucosamine 1-phosphate <=> D-Glucosamine 6-phosphate (R02060, EC 5.4.2.10). Catalysed by phosphoglucosamine mutase: DM558_07885.
(3) alpha-D-Glucosamine 1-phosphate <=> N-Acetyl-alpha-D-glucosamine 1-phosphate. Acetyl-CoA + alpha-D-Glucosamine 1-phosphate <=> CoA + N-Acetyl-alpha-D-glucosamine 1-phosphate (R05332, EC 2.3.1.157). Catalysed by bifunctional UDP-N-acetylglucosamine pyrophosphorylase / glucosamine-1-phosphate N-acetyltransferase: glmU (DM558_12675).
(4) N-Acetyl-alpha-D-glucosamine 1-phosphate <=> UDP-N-acetyl-alpha-D-glucosamine. UTP + N-Acetyl-alpha-D-glucosamine 1-phosphate <=> Diphosphate + UDP-N-acetyl-alpha-D-glucosamine (R00416, EC 2.7.7.23). Catalysed by bifunctional UDP-N-acetylglucosamine pyrophosphorylase / glucosamine-1-phosphate N-acetyltransferase: glmU.
(5) UDP-N-acetyl-alpha-D-glucosamine <=> UDP-N-acetyl-3-(1-carboxyvinyl)-D-glucosamine. Phosphoenolpyruvate + UDP-N-acetyl-alpha-D-glucosamine <=> UDP-N-acetyl-3-(1-carboxyvinyl)-D-glucosamine + Orthophosphate (R00660, EC 2.5.1.7). Catalysed by UDP-N-acetylglucosamine 1-carboxyvinyltransferase: murA (DM558_01810).
(6) UDP-N-acetyl-3-(1-carboxyvinyl)-D-glucosamine <=> UDP-N-acetylmuramate. UDP-N-acetylmuramate + NAD+ <=> UDP-N-acetyl-3-(1-carboxyvinyl)-D-glucosamine + NADH + H+ (R03191, EC 1.3.1.98). Catalysed by UDP-N-acetylmuramate dehydrogenase: DM558_00920. Alternatively: UDP-N-acetylmuramate + NADP+ <=> UDP-N-acetyl-3-(1-carboxyvinyl)-D-glucosamine + NADPH + H+ (R03192, EC 1.3.1.98). Catalysed by UDP-N-acetylmuramate dehydrogenase: DM558_00920.

Tryptophan biosynthesis, chorismate => tryptophan (module M00023, complete in this genome)
(1) Chorismate <=> Anthranilate. Chorismate + Ammonia <=> Anthranilate + Pyruvate + H2O (R00985, EC 4.1.3.27). Catalysed by anthranilate synthase component I: DM558_11850; anthranilate synthase component II: DM558_11845. Alternatively: Chorismate + L-Glutamine <=> Anthranilate + Pyruvate + L-Glutamate (R00986, EC 4.1.3.27). Catalysed by anthranilate synthase component I: DM558_11850; anthranilate synthase component II: DM558_11845.
(2) Anthranilate <=> N-(5-Phospho-D-ribosyl)anthranilate. N-(5-Phospho-D-ribosyl)anthranilate + Diphosphate <=> Anthranilate + 5-Phospho-alpha-D-ribose 1-diphosphate (R01073, EC 2.4.2.18). Catalysed by anthranilate phosphoribosyltransferase: trpD (DM558_11840).
(3) N-(5-Phospho-D-ribosyl)anthranilate <=> 1-(2-Carboxyphenylamino)-1-deoxy-D-ribulose 5-phosphate (R03509, EC 5.3.1.24). Catalysed by phosphoribosylanthranilate isomerase: DM558_05745.
(4) 1-(2-Carboxyphenylamino)-1-deoxy-D-ribulose 5-phosphate <=> Indoleglycerol phosphate. 1-(2-Carboxyphenylamino)-1-deoxy-D-ribulose 5-phosphate <=> Indoleglycerol phosphate + CO2 + H2O (R03508, EC 4.1.1.48). Catalysed by indole-3-glycerol phosphate synthase: trpC (DM558_11835).
(5) Indoleglycerol phosphate <=> L-Tryptophan. L-Serine + Indoleglycerol phosphate <=> L-Tryptophan + D-Glyceraldehyde 3-phosphate + H2O (R02722, EC 4.2.1.20). Catalysed by tryptophan synthase alpha chain: DM558_11810; tryptophan synthase beta chain: trpB (DM558_11805).

Threonine biosynthesis, aspartate => homoserine => threonine (module M00018, complete in this genome)
(1) L-Aspartate <=> 4-Phospho-L-aspartate. Reaction R00480 (DM558_06590), as in step 1 of module M00016.
(2) 4-Phospho-L-aspartate <=> L-Aspartate 4-semialdehyde. Reaction R02291 (asd), as in step 2 of module M00016.
(3) L-Aspartate 4-semialdehyde <=> L-Homoserine. L-Homoserine + NAD+ <=> L-Aspartate 4-semialdehyde + NADH + H+ (R01773, EC 1.1.1.3). Catalysed by homoserine dehydrogenase: DM558_09025. Alternatively: L-Homoserine + NADP+ <=> L-Aspartate 4-semialdehyde + NADPH + H+ (R01775, EC 1.1.1.3). Catalysed by homoserine dehydrogenase: DM558_09025.
(4) L-Homoserine <=> O-Phospho-L-homoserine. ATP + L-Homoserine <=> ADP + O-Phospho-L-homoserine (R01771, EC 2.7.1.39). Catalysed by phosphoserine / homoserine phosphotransferase: thrH (DM558_06460).
(5) O-Phospho-L-homoserine <=> L-Threonine. O-Phospho-L-homoserine + H2O <=> L-Threonine + Orthophosphate (R01466, EC 4.2.3.1). Catalysed by threonine synthase: DM558_09020.

Pyrimidine deoxyribonucleotide biosynthesis, UDP => dTTP (module M00938, complete in this genome)
(1) UDP <=> dUDP. Reaction R02018 (DM558_04010, DM558_04005), as in step 7 of module M00053.
(2) dUDP <=> dUTP. Reaction R02331 (DM558_05905), as in step 8 of module M00053.
(3) dUTP <=> dUMP. dUTP + H2O <=> dUMP + Diphosphate (R02100, EC 3.6.1.23). Catalysed by dUTP diphosphatase: DM558_11310.
(4) dUMP <=> dTMP. dUMP + 5,10-Methylenetetrahydrofolate <=> Dihydrofolate + dTMP (R02101, EC 2.1.1.45). Catalysed by thymidylate synthase: DM558_15635.
(5) dTMP <=> dTDP. ATP + dTMP <=> ADP + dTDP (R02094, EC 2.7.4.9). Catalysed by dTMP kinase: DM558_06935.
(6) dTDP <=> dTTP. ATP + dTDP <=> ADP + dTTP (R02093, EC 2.7.4.6). Catalysed by nucleoside-diphosphate kinase: DM558_05905.

Guanine ribonucleotide biosynthesis, IMP => GDP,GTP (module M00050, complete in this genome)
(1) IMP <=> Xanthosine 5'-phosphate. IMP + NAD+ + H2O <=> Xanthosine 5'-phosphate + NADH + H+ (R01130, EC 1.1.1.205). Catalysed by IMP dehydrogenase: DM558_05225.
(2) Xanthosine 5'-phosphate <=> GMP. ATP + Xanthosine 5'-phosphate + Ammonia <=> AMP + Diphosphate + GMP (R01230, EC 6.3.5.2). Catalysed by GMP synthase (glutamine-hydrolysing): DM558_02020, DM558_05230. Alternatively: ATP + Xanthosine 5'-phosphate + L-Glutamine + H2O <=> AMP + Diphosphate + GMP + L-Glutamate (R01231, EC 6.3.5.2). Catalysed by GMP synthase (glutamine-hydrolysing): DM558_02020, DM558_05230.
(3) GMP <=> GDP. ATP + GMP <=> ADP + GDP (R00332, EC 2.7.4.8). Catalysed by guanylate kinase: DM558_15490.
(4) GDP <=> GTP. ATP + GDP <=> ADP + GTP (R00330, EC 2.7.4.6). Catalysed by nucleoside-diphosphate kinase: DM558_05905.

Pyrimidine ribonucleotide biosynthesis, UMP => UDP/UTP,CDP/CTP (module M00052, complete in this genome)
(1) UMP <=> UDP. ATP + UMP <=> ADP + UDP (R00158, EC 2.7.4.22). Catalysed by uridylate kinase: DM558_13375.
(2) UDP <=> UTP. ATP + UDP <=> ADP + UTP (R00156, EC 2.7.4.6). Catalysed by nucleoside-diphosphate kinase: DM558_05905.
(3) UTP <=> CTP. ATP + UTP + Ammonia <=> ADP + Orthophosphate + CTP (R00571, EC 6.3.4.2). Catalysed by CTP synthase: DM558_13095. Alternatively: ATP + UTP + L-Glutamine + H2O <=> ADP + Orthophosphate + CTP + L-Glutamate (R00573, EC 6.3.4.2). Catalysed by CTP synthase: DM558_13095.
(4) CTP <=> CDP. ATP + CDP <=> ADP + CTP (R00570, EC 2.7.4.6). Catalysed by nucleoside-diphosphate kinase: DM558_05905.

Pantothenate biosynthesis, valine/L-aspartate => pantothenate (module M00119, complete in this genome)
(1) L-Valine <=> 3-Methyl-2-oxobutanoic acid. Reaction R01214 (DM558_10325), as in step 5 of module M00019.
(2) 3-Methyl-2-oxobutanoic acid <=> 2-Dehydropantoate. 5,10-Methylenetetrahydrofolate + 3-Methyl-2-oxobutanoic acid + H2O <=> Tetrahydrofolate + 2-Dehydropantoate (R01226, EC 2.1.2.11). Catalysed by 3-methyl-2-oxobutanoate hydroxymethyltransferase: panB (DM558_04245).
(3) 2-Dehydropantoate <=> (R)-Pantoate. (R)-Pantoate + NADP+ <=> 2-Dehydropantoate + NADPH + H+ (R02472, EC 1.1.1.169). Catalysed by 2-dehydropantoate 2-reductase: DM558_09850.
(4) New starting compound: L-Aspartate <=> beta-Alanine. L-Aspartate <=> beta-Alanine + CO2 (R00489, EC 4.1.1.11). Catalysed by aspartate 1-decarboxylase: DM558_08925.
(5) (R)-Pantoate + beta-Alanine <=> Pantothenate. ATP + (R)-Pantoate + beta-Alanine <=> AMP + Diphosphate + Pantothenate (R02473, EC 6.3.2.1). Catalysed by pantoate--beta-alanine ligase: DM558_10830.

Pentose phosphate pathway, non-oxidative phase, fructose-6P => ribose-5P (module M00007, complete in this genome)
(1) D-Fructose 6-phosphate + D-Glyceraldehyde 3-phosphate <=> D-Erythrose 4-phosphate + D-Xylulose 5-phosphate (R01067, EC 2.2.1.1). Catalysed by transketolase: tkt (DM558_11355).
(2) D-Erythrose 4-phosphate + D-Fructose 6-phosphate <=> Sedoheptulose 7-phosphate + D-Glyceraldehyde 3-phosphate. Sedoheptulose 7-phosphate + D-Glyceraldehyde 3-phosphate <=> D-Erythrose 4-phosphate + D-Fructose 6-phosphate (R08575, EC 2.2.1.2). Catalysed by transaldolase: tal (DM558_15215).
(3) Sedoheptulose 7-phosphate + D-Glyceraldehyde 3-phosphate <=> D-Ribose 5-phosphate + D-Xylulose 5-phosphate (R01641, EC 2.2.1.1). Catalysed by transketolase: tkt.
